One subsystem of AGORA2 Collinsella sp 4 8 47FAA, a genome-scale metabolic model of Collinsella sp 4 8 47FAA, version 2.01: 18 reactions and 5 genes.

reaction | equation | compartment | EC | gene rule | PMID
Hydrolysis of L-alanyl-L-aspartate | L-alanyl-L-aspartate + H2O <=> L-alanine + L-aspartate | cytosol | 3.4.11.23 | (HMPREF9463_RS05315 or HMPREF9463_RS04380) or (HMPREF9463_RS07580 or HMPREF9463_RS07135) or HMPREF9463_RS04955 | -
Hydrolysis of L-alanyl-L-glutamine | L-alanyl-L-glutamine + H2O <=> L-alanine + L-glutamine | cytosol | 3.4.11.23 | (HMPREF9463_RS05315 or HMPREF9463_RS04380) or (HMPREF9463_RS07135 or HMPREF9463_RS07580) or HMPREF9463_RS04955 | -
Hydrolysis of L-alanyl-L-glutamate | L-alanyl-L-glutamate + H2O <=> L-alanine + L-glutamate | cytosol | 3.4.11.23 | (HMPREF9463_RS04380 or HMPREF9463_RS05315) or (HMPREF9463_RS07135 or HMPREF9463_RS07580) or HMPREF9463_RS04955 | -
Hydrolysis of L-alanylglycine | L-alanylglycine + H2O <=> L-alanine + Glycine | cytosol | 3.4.11.23 | (HMPREF9463_RS05315 or HMPREF9463_RS04380) or (HMPREF9463_RS07580 or HMPREF9463_RS07135) or HMPREF9463_RS04955 | -
Hydrolysis of L-alanyl-L-histidine | L-alanyl-L-histidine + H2O <=> L-alanine + L-histidine | cytosol | 3.4.11.23 | (HMPREF9463_RS04380 or HMPREF9463_RS05315) or (HMPREF9463_RS07135 or HMPREF9463_RS07580) or HMPREF9463_RS04955 | -
Hydrolysis of L-alanyl-L-leucine | L-alanyl-L-leucine + H2O <=> L-alanine + L-leucine | cytosol | 3.4.11.23 | (HMPREF9463_RS05315 or HMPREF9463_RS04380) or (HMPREF9463_RS07580 or HMPREF9463_RS07135) or HMPREF9463_RS04955 | -
Hydrolysis of L-alanyl-L-threonine | L-alanyl-L-threonine + H2O <=> L-alanine + L-threonine | cytosol | 3.4.11.23 | (HMPREF9463_RS04380 or HMPREF9463_RS05315) or (HMPREF9463_RS07580 or HMPREF9463_RS07135) or HMPREF9463_RS04955 | -
Hydrolysis of L-methionyl-L-alanine | H2O + L-methionyl-L-alanine <=> L-alanine + L-methionine | cytosol | 3.4.11.23 | (HMPREF9463_RS05315 or HMPREF9463_RS04380) or (HMPREF9463_RS07135 or HMPREF9463_RS07580) or HMPREF9463_RS04955 | -
Hydrolysis of Glycyl-L-methionine | Glycyl-L-methionine + H2O <=> Glycine + L-methionine | cytosol | 3.4.11.23 | (HMPREF9463_RS04380 or HMPREF9463_RS05315) or (HMPREF9463_RS07580 or HMPREF9463_RS07135) or HMPREF9463_RS04955 | -
Hydrolysis of Glycyl-L-asparagine | Glycyl-L-asparagine + H2O <=> L-asparagine + Glycine | cytosol | 3.4.11.23 | (HMPREF9463_RS05315 or HMPREF9463_RS04380) or (HMPREF9463_RS07135 or HMPREF9463_RS07580) or HMPREF9463_RS04955 | -
Hydrolysis of Glycyl-L-aspartate | Glycyl-L-aspartate + H2O <=> L-aspartate + Glycine | cytosol | 3.4.11.23 | (HMPREF9463_RS05315 or HMPREF9463_RS04380) or (HMPREF9463_RS07135 or HMPREF9463_RS07580) or HMPREF9463_RS04955 | -
Hydrolysis of Glycyl-L-glutamine | Glycyl-L-glutamine + H2O <=> L-glutamine + Glycine | cytosol | 3.4.11.23 | (HMPREF9463_RS05315 or HMPREF9463_RS04380) or (HMPREF9463_RS07580 or HMPREF9463_RS07135) or HMPREF9463_RS04955 | -
Hydrolysis of Glycyl-L-glutamate | Glycyl-L-glutamate + H2O <=> L-glutamate + Glycine | cytosol | 3.4.11.23 | (HMPREF9463_RS05315 or HMPREF9463_RS04380) or (HMPREF9463_RS07135 or HMPREF9463_RS07580) or HMPREF9463_RS04955 | -
Hydrolysis of Glycylleucine | Glycylleucine + H2O <=> Glycine + L-leucine | cytosol | 3.4.11.2 | (HMPREF9463_RS05315 or HMPREF9463_RS04380) or (HMPREF9463_RS07135 or HMPREF9463_RS07580) or HMPREF9463_RS04955 | -
Hydrolysis of Glycylphenylalanine | Glycylphenylalanine + H2O <=> Glycine + L-phenylalanine | cytosol | 3.4.11.2 | (HMPREF9463_RS04380 or HMPREF9463_RS05315) or (HMPREF9463_RS07580 or HMPREF9463_RS07135) or HMPREF9463_RS04955 | -
Hydrolysis of Prolylglycine | Glycylproline + H2O <=> Glycine + L-proline | cytosol | 3.4.13.18 | (HMPREF9463_RS04380 or HMPREF9463_RS05315) or (HMPREF9463_RS07580 or HMPREF9463_RS07135) or HMPREF9463_RS04955 | -
Hydrolysis of Glycyl-L-tyrosine | Glycyl-L-tyrosine + H2O <=> Glycine + L-tyrosine | cytosol | 3.4.11.23 | (HMPREF9463_RS04380 or HMPREF9463_RS05315) or (HMPREF9463_RS07135 or HMPREF9463_RS07580) or HMPREF9463_RS04955 | -
Gly-Cys aminopeptidase | Gly-Cys + H2O => L-cysteine + Glycine | cytosol | - | (HMPREF9463_RS05315 or HMPREF9463_RS04380) or (HMPREF9463_RS07135 or HMPREF9463_RS07580) or HMPREF9463_RS04955 | -

Subsystem: Peptide metabolism